Methane metabolism in endosymbiont of unidentified scaly snail isolate Monju
Subsystem of KBase model GCF_000801295.1, a genome-scale metabolic model of endosymbiont of unidentified scaly snail isolate Monju. It holds 3 reactions and 5 genes.
The model file names no subsystems; reactions are grouped by the subsystem or pathway that their identifiers have in BiGG, VMH, KEGG or MetaCyc, so a group may be only a fragment of its pathway.

1. ATP:D-fructose-6-phosphate 1-phosphotransferase, EC 2.7.1.11
   ATP + D-fructose-6-phosphate <-> ADP + H+ + D-fructose-1,6-bisphosphate  (cytosol)
   Genes: EBS_RS00620

2. D-fructose-1,6-bisphosphate D-glyceraldehyde-3-phosphate-lyase (glycerone-phosphate-forming), EC 4.1.2.13
   D-fructose-1,6-bisphosphate <-> Glycerone-phosphate + Glyceraldehyde3-phosphate  (cytosol)
   Genes: EBS_RS09805

3. Coenzyme B:coenzyme M:methanophenazine oxidoreductase, EC 1.8.98.1
   H+ + CoM-S-S-CoB + Dihydromethanophenazine -> CoM + HTP + Methanophenazine  (cytosol)
   Genes: EBS_RS11215 or EBS_RS11210 or EBS_RS11200

Genes: EBS_RS00620, EBS_RS09805, EBS_RS11215, EBS_RS11210, EBS_RS11200